# Cardiolipin Biosynthesis CL(18:1(9Z)/18:0/18:2(9Z,12Z)/14:0) (SMP0652580)

Organism: Rattus norvegicus
Category: Metabolite Pathway / Metabolic
Propagated by homology from SMP0214464

## Description
Cardiolipin (CL) is an important component of the inner mitochondrial membrane where it constitutes about 20% of the total lipid composition. It is essential for the optimal function of numerous enzymes that are involved in mitochondrial energy metabolism (Wikipedia). Cardiolipin biosynthesis occurs mainly in the mitochondria, but there also exists an alternative synthesis route for CDP-diacylglycerol that takes place in the endoplasmic reticulum. This second route may supplement this pathway. All membrane-localized enzymes are coloured dark green in the image. First, dihydroxyacetone phosphate (or glycerone phosphate) from glycolysis is used by the cytosolic enzyme glycerol-3-phosphate dehydrogenase [NAD(+)] to synthesize sn-glycerol 3-phosphate. Second, the mitochondrial outer membrane enzyme glycerol-3-phosphate acyltransferase esterifies an acyl-group to the sn-1 position of sn-glycerol 3-phosphate to form 1-acyl-sn-glycerol 3-phosphate (lysophosphatidic acid or LPA). Third, the enzyme 1-acyl-sn-glycerol-3-phosphate acyltransferase converts LPA into phosphatidic acid (PA or 1,2-diacyl-sn-glycerol 3-phosphate) by esterifying an acyl-group to the sn-2 position of the glycerol backbone. PA is then transferred to the inner mitochondrial membrane to continue cardiolipin synthesis. Fourth, magnesium-dependent phosphatidate cytidylyltransferase catalyzes the conversion of PA into CDP-diacylglycerol. Fifth, CDP-diacylglycerol--glycerol-3-phosphate 3-phosphatidyltransferase synthesizes phosphatidylglycerophosphate (PGP). Sixth, phosphatidylglycerophosphatase and protein-tyrosine phosphatase dephosphorylates PGP to form phosphatidylglycerol (PG). Last, cardiolipin synthase catalyzes the synthesis of cardiolipin by transferring a phosphatidyl group from a second CDP-diacylglycerol to PG. It requires a divalent metal cation cofactor.

## References
PMID 15057822, PMID 22673903, PMID 15489334, PMID 15632090